One subsystem of iCN718 strain model 400667.7, a genome-scale metabolic model of Acinetobacter baumannii strain 400667.7: 3 reactions and 3 genes.

reaction | equation | compartment | EC | gene rule | PMID
Fumarate reversible transport via symport | Fumarate [extracellular space] + H+ [extracellular space] → Fumarate [cytosol] + H+ [cytosol] | several | - | ABAYE2858 | -
Fumarate transport via proton symport (2 H) | Fumarate [extracellular space] + 2 H+ [extracellular space] → Fumarate [cytosol] + 2 H+ [cytosol] | several | - | ABAYE1360 or ABAYE1202 | -
Succinate:fumarate antiporter | Fumarate [extracellular space] + Succinate [cytosol] → Fumarate [cytosol] + Succinate [extracellular space] | several | - | - | -

Genes: ABAYE2858, ABAYE1360, ABAYE1202

Subsystem: FUM transport